Path2Models BMID000000140547: Nitrotoluene degradation
Organism: Prosthecochloris aestuarii (strain DSM 271 / SK 413)
5 reactions and 5 genes.
The model assigns no subsystems; reactions are grouped by the KEGG pathway of their KEGG reaction, so a group may be only a fragment of its pathway. Arrows are two-way because the pipeline did not curate directions.

1. R08035, EC 1.8.99.3
   2,4,6-triaminotoluene ⇌ 2,4-Diamino-6-hydroxylaminotoluene  (intracellular)
   Genes: Paes_0029 or Paes_0030
   KEGG R08035

2. R08034, EC 1.12.7.2, 1.12.99.6, 1.2.7.1, 1.2.7.4, 1.2.99.2, 2.1.1.245
   2,4-Diamino-6-nitrotoluene ⇌ 2,4-Diamino-6-hydroxylaminotoluene  (intracellular)
   Genes: Paes_0853 or Paes_0854
   KEGG R08034

3. R08042, EC 1.-.-.-
   H2O + 2-hydroxylamino-4,6-dinitrotoluene + 2 NAD(+) ⇌ 2 H(+) + 2 NADH(2-) + 2,4,6-trinitrotoluene  (intracellular)
   Genes: Paes_1883
   KEGG R08042

4. R08017, EC 1.-.-.-
   2 H(+) + 2 NADH(2-) + 2,4,6-trinitrotoluene ⇌ 4-hydroxylamino-2,6-dinitrotoluene + H2O + 2 NAD(+)  (intracellular)
   Genes: Paes_1883
   KEGG R08017

5. R08014, EC 1.-.-.-, 1.7.1.-
   2 H(+) + 2,4,6-trinitrotoluene + 2 NADPH ⇌ 4-hydroxylamino-2,6-dinitrotoluene + H2O + 2 NADP(+)  (intracellular)
   Genes: Paes_1883
   KEGG R08014

Genes: Paes_0029, Paes_0030, Paes_0853, Paes_0854, Paes_1883